KBase model GCF_000015585.1: Thiamine metabolism
Organism: Halorhodospira halophila SL1
6 reactions and 5 genes.
The model file names no subsystems; reactions are grouped by the subsystem or pathway that their identifiers have in BiGG, VMH, KEGG or MetaCyc, so a group may be only a fragment of its pathway.

- ATP + Toxopyrimidine <=> ADP + H+ + 4-Amino-5-phosphomethyl-2-methylpyrimidine in the cytosol. ATP:4-amino-5-hydroxymethyl-2-methylpyrimidine 5-phosphotransferase (EC 2.7.1.49), encoded by HHAL_RS00705.
- ATP + H+ + 4-Amino-5-phosphomethyl-2-methylpyrimidine <=> ADP + 4-Amino-2-methyl-5-diphosphomethylpyrimidine in the cytosol. ATP:4-amino-2-methyl-5-phosphomethylpyrimidine phosphotransferase (EC 2.7.4.7), encoded by HHAL_RS00705.
- 4-Methyl-5--2-phosphoethyl-thiazole + 4-Amino-2-methyl-5-diphosphomethylpyrimidine <=> PPi + Thiamine phosphate in the cytosol. 2-methyl-4-amino-5-hydroxymethylpyrimidine-diphosphate:4-methyl-5-(2-phosphoethyl)-thiazole 2-methyl-4-aminopyridine-5-methenyltransferase (EC 2.5.1.3), encoded by HHAL_RS10165.
- ATP + H+ + Thiamine phosphate <=> ADP + TPP in the cytosol. ATP:thiamin-phosphate phosphotransferase (EC 2.7.4.16), encoded by HHAL_RS04580.
- Glycine => 3 H+ + Iminoglycine in the cytosol. glycine oxidase (EC 1.4.3.19), encoded by HHAL_RS08405.
- Pyruvate + H+ + Glyceraldehyde3-phosphate => CO2 + 1-deoxy-D-xylulose5-phosphate in the cytosol. 1-Deoxy-D-xylulose-5-phosphate pyruvate-lyase (carboxylating) (EC 2.2.1.7), encoded by HHAL_RS05010.